One subsystem of bin_026 (David-Lee86/min-com-choc), a genome-scale metabolic model of an organism or community that the file does not name: 4 reactions and 5 genes.

- ATP + dTMP => ADP + dTDP in the cytosol. ATP:dTMP phosphotransferase, no gene assigned.
- ATP + dTDP => ADP + dTTP in the cytosol. ATP:nucleoside-diphosphate phosphatransferase, encoded by bin_026_contig64_7129_7557_-.
- ATP + dCMP => ADP + dCDP in the cytosol. ATP:CMP phosphotransferase, encoded by (bin_026_contig39_258_383_-) or (bin_026_contig39_85_231_-) or (bin_026_contig39_473_766_-) or (bin_026_contig301_9349_9591_+).
- ATP + dCDP => ADP + dCTP in the cytosol. ATP:nucleoside-diphosphate phosphatransferase, encoded by bin_026_contig64_7129_7557_-.

Genes: bin_026_contig64_7129_7557_-, bin_026_contig39_258_383_-, bin_026_contig39_85_231_-, bin_026_contig39_473_766_-, bin_026_contig301_9349_9591_+

Subsystem: pyrimidine deoxyribonucleotide phosphorylation